# Oxidative phosphorylation - Bacillus anthracis CDC 684
KEGG pathway bah00190
Organism: Bacillus anthracis CDC 684 (Prokaryotes > Bacteria > Bacilli > Bacillus)
Projected from a reference pathway through KEGG orthologs, so not all of it need apply to this organism.
Class: Metabolism > Energy metabolism

## Reactions
  Succinate + Quinone => Fumarate + Hydroquinone. Quinone + Succinate <=> Hydroquinone + Fumarate (R02164, EC 1.3.5.1). Catalysed by succinate dehydrogenase flavoprotein subunit: sdhA (BAMEG_4788); succinate dehydrogenase iron-sulfur subunit: sdhB (BAMEG_4787); succinate dehydrogenase cytochrome b subunit: sdhC (BAMEG_4789).
  Ubiquinone + NADH + H+ => Ubiquinol + NAD+. Ubiquinone + NADH + H+ + 4 H+ <=> Ubiquinol + NAD+ + 4 H+ (R11945, EC 7.1.1.2). Catalysed by NADH-quinone oxidoreductase subunit A: nuoA (BAMEG_5589); NADH-quinone oxidoreductase subunit B: nuoB (BAMEG_5588); NADH-quinone oxidoreductase subunit C: BAMEG_5587; NADH-quinone oxidoreductase subunit D: nuoD (BAMEG_5586); NADH-quinone oxidoreductase subunit H: nuoH (BAMEG_5585); NADH-quinone oxidoreductase subunit I: nuoI (BAMEG_5584); NADH-quinone oxidoreductase subunit J: nuoJ (BAMEG_5583); NADH-quinone oxidoreductase subunit K: nuoK (BAMEG_5582); NADH-quinone oxidoreductase subunit L: nuoL (BAMEG_5581); NADH-quinone oxidoreductase subunit M: nuoM (BAMEG_5580); NADH-quinone oxidoreductase subunit N: nuoN (BAMEG_5579).

## Other genes on the map
  BAMEG_5364: pyridine nucleotide-disulphide oxidoreductase [K03885; EC 1.6.5.9]
  BAMEG_5217: pyridine nucleotide-disulphide oxidoreductase [K03885; EC 1.6.5.9]
  BAMEG_5230: pyridine nucleotide-disulphide oxidoreductase [K03885; EC 1.6.5.9]
  qcrA (BAMEG_3050): menaquinol-cytochrome c reductase, iron-sulfur subunit [K03886; EC 7.1.1.8]
  qcrB (BAMEG_3049): menaquinol-cytochrome c reductase, cytochrome b subunit [K03887; EC 7.1.1.8]
  qcrC (BAMEG_3048): menaquinol-cytochrome c reductase, cytochrome b/c subunit [K03888; EC 7.1.1.8]
  BAMEG_4198: protoheme IX farnesyltransferase [K02257; EC 2.5.1.141]
  ctaF (BAMEG_4194): cytochrome c oxidase, subunit IVB [K02277; EC 7.1.1.9]
  ctaE (BAMEG_4195): cytochrome c oxidase, subunit III [K02276; EC 7.1.1.9]
  ctaD (BAMEG_4196): cytochrome c oxidase, subunit I [K02274; EC 7.1.1.9]
  ctaC (BAMEG_4197): cytochrome c oxidase, subunit II [K02275; EC 7.1.1.9]
  ctaA (BAMEG_4199): cytochrome aa3 controlling protein [K02259; EC 1.17.99.9]
  qoxD (BAMEG_3886): cytochrome aa3 quinol oxidase, subunit IV [K02829; EC 7.1.1.5]
  qoxC (BAMEG_3885): cytochrome aa3 quinol oxidase, subunit III [K02828; EC 7.1.1.5]
  qoxB (BAMEG_3884): cytochrome aa3 quinol oxidase, subunit I [K02827; EC 7.1.1.5]
  qoxA (BAMEG_3883): cytochrome aa3 quinol oxidase, subunit II [K02826; EC 7.1.1.5]
  cydA1 (BAMEG_2648): cytochrome d ubiquinol oxidase, subunit I [K00425; EC 7.1.1.7]
  cydA2 (BAMEG_5084): cytochrome d ubiquinol oxidase, subunit I [K00425; EC 7.1.1.7]
  cydA3 (BAMEG_5508): cytochrome d ubiquinol oxidase, subunit I [K00425; EC 7.1.1.7]
  cydB1 (BAMEG_2647): cytochrome d ubiquinol oxidase, subunit II [K00426; EC 7.1.1.7]
  cydB2 (BAMEG_5085): cytochrome d ubiquinol oxidase, subunit II [K00426; EC 7.1.1.7]
  BAMEG_4232: cytochrome d ubiquinol oxidase, subunit II-like protein [K00426; EC 7.1.1.7]
  BAMEG_5509: putative cytochrome d ubiquinol oxidase, subunit II [K00426; EC 7.1.1.7]
  atpA (BAMEG_5596): ATP synthase F1, alpha subunit [K02111; EC 7.1.2.2, 7.2.2.1]
  atpD (BAMEG_5594): ATP synthase F1, beta subunit [K02112; EC 7.1.2.2, 7.2.2.1]
  atpG (BAMEG_5595): ATP synthase F1, gamma subunit [K02115]
  atpH (BAMEG_5597): ATP synthase F1, delta subunit [K02113]
  atpC (BAMEG_5593): ATP synthase F1, epsilon subunit [K02114]
  atpB (BAMEG_5600): ATP synthase F0, A subunit [K02108]
  atpF (BAMEG_5598): ATP synthase F0, B subunit [K02109]
  atpE (BAMEG_5599): ATP synthase F0, C subunit [K02110]
  ppaC (BAMEG_1770): inorganic pyrophosphatase, manganese-dependent [K15986; EC 3.6.1.1]
  BAMEG_5443: hydrolase, haloacid dehalogenase-like family [K06019; EC 3.6.1.1]
  ppk (BAMEG_4248): polyphosphate kinase [K00937; EC 2.7.4.1]

## Modules complete in this genome
  Cytochrome bc1 complex respiratory unit (M00151)
  Cytochrome c oxidase, prokaryotes (M00155)
  Cytochrome aa3-600 menaquinol oxidase (M00416)
  F-type ATPase, prokaryotes and chloroplasts (M00157)
